Biosynthesis of ansamycins in Olsenella uli (strain ATCC 49627 / DSM 7084 / CIP 109912 / JCM 12494 / VPI D76D-27C)
Subsystem of Path2Models BMID000000140596, a genome-scale metabolic model of Olsenella uli (strain ATCC 49627 / DSM 7084 / CIP 109912 / JCM 12494 / VPI D76D-27C). It holds 1 reaction and 2 genes.
The model assigns no subsystems; reactions are grouped by the KEGG pathway of their KEGG reaction, so a group may be only a fragment of its pathway. Arrows are two-way because the pipeline did not curate directions.

1. sedoheptulose-7-phosphate:D-glyceraldehyde-3-phosphate glycolaldehydetransferase, EC 2.2.1.-, 2.2.1.1
   sedoheptulose 7-phosphate(2-) + 1-deoxy-1-imino-D-erythrose 4-phosphate <-> 3-amino-3-deoxy-D-fructose 6-phosphate + D-ribose 5-phosphate  (intracellular)
   Genes: OLSU_RS00310 or OLSU_RS00315
   KEGG R06590

Genes: OLSU_RS00310, OLSU_RS00315